Cardiolipin Biosynthesis CL(18:1(9Z)/22:5(4Z,7Z,10Z,13Z,16Z)/18:1(9Z)/18:1(9Z)) (SMP0654922)

Organism: Rattus norvegicus
Category: Metabolite Pathway / Metabolic
Propagated by homology from SMP0215971

Summary
Cardiolipin (CL) is an important component of the inner mitochondrial membrane where it constitutes about 20% of the total lipid composition. It is essential for the optimal function of numerous enzymes that are involved in mitochondrial energy metabolism (Wikipedia). Cardiolipin biosynthesis occurs mainly in the mitochondria, but there also exists an alternative synthesis route for CDP-diacylglycerol that takes place in the endoplasmic reticulum. This second route may supplement this pathway. All membrane-localized enzymes are coloured dark green in the image. First, dihydroxyacetone phosphate (or glycerone phosphate) from glycolysis is used by the cytosolic enzyme glycerol-3-phosphate dehydrogenase [NAD(+)] to synthesize sn-glycerol 3-phosphate. Second, the mitochondrial outer membrane enzyme glycerol-3-phosphate acyltransferase esterifies an acyl-group to the sn-1 position of sn-glycerol 3-phosphate to form 1-acyl-sn-glycerol 3-phosphate (lysophosphatidic acid or LPA). Third, the enzyme 1-acyl-sn-glycerol-3-phosphate acyltransferase converts LPA into phosphatidic acid (PA or 1,2-diacyl-sn-glycerol 3-phosphate) by esterifying an acyl-group to the sn-2 position of the glycerol backbone. PA is then transferred to the inner mitochondrial membrane to continue cardiolipin synthesis. Fourth, magnesium-dependent phosphatidate cytidylyltransferase catalyzes the conversion of PA into CDP-diacylglycerol. Fifth, CDP-diacylglycerol--glycerol-3-phosphate 3-phosphatidyltransferase synthesizes phosphatidylglycerophosphate (PGP). Sixth, phosphatidylglycerophosphatase and protein-tyrosine phosphatase dephosphorylates PGP to form phosphatidylglycerol (PG). Last, cardiolipin synthase catalyzes the synthesis of cardiolipin by transferring a phosphatidyl group from a second CDP-diacylglycerol to PG. It requires a divalent metal cation cofactor.

References
PMID 15057822, PMID 22673903, PMID 15489334, PMID 15632090